Nitrogen metabolism in Dysgonomonas mossii DSM 22836
Subsystem of EMBL GEMs Dysgonomonas mossii DSM 22836, a genome-scale metabolic model of Dysgonomonas mossii DSM 22836. It holds 5 reactions and 3 genes.
The model file names no subsystems; reactions are grouped by the subsystem or pathway that their identifiers have in BiGG, VMH, KEGG or MetaCyc, so a group may be only a fragment of its pathway.

1. Agmatine deaminase, EC 3.5.3.12
   Agmatine + H2O → H+ + Ammonium + N-Carbamoylputrescine  (cytosol)
   Genes: HMPREF9456_RS03190

2. N-carbamoylputrescine amidohydrolase
   2 H+ + 2 H2O + N-Carbamoylputrescine → Bicarbonate + Ammonium + Putrescine  (cytosol)
   Genes: HMPREF9456_RS03180

3. Allantoinase, EC 3.5.2.5
   Allantoin + H2O → Allantoate + H+  (cytosol)
   Genes: HMPREF9456_RS01410

4. Carbamate kinase, EC 2.7.2.2
   ATP + CO2 + Ammonium ⇌ ADP + Carbamoyl phosphate + 2 H+  (cytosol)

5. Ureidoglycolate hydrolase, EC 3.5.3.19
   2 H+ + H2O + (-)-Ureidoglycolate → CO2 + Glyoxylate + 2 Ammonium  (cytosol)